One subsystem of AGORA2 Bifidobacterium animalis lactis AD011, a genome-scale metabolic model of Bifidobacterium animalis lactis AD011, version 2.01: 6 reactions and 7 genes.

reaction | equation | compartment | EC | gene rule | PMID
glutamate racemase | D-Glutamate <=> L-glutamate | cytosol | 5.1.1.3 | 442563.3.peg.871 | -
L-Alanine Transaminase | 2-Oxoglutarate + L-alanine <=> L-glutamate + Pyruvate | cytosol | 2.6.1.2 | 442563.3.peg.1423 | -
Glutamine Synthetase | ATP + L-glutamate + Ammonium => ADP + L-glutamine + proton + hydrogenphosphate | cytosol | 6.3.1.2 | 442563.3.peg.1287 or 442563.3.peg.826 | -
L-Glutamate:NADP+ oxidoreductase (transaminating) | 2 L-glutamate + Nicotinamide adenine dinucleotide phosphate <=> 2-Oxoglutarate + L-glutamine + proton + Nicotinamide adenine dinucleotide phosphate - reduced | cytosol | 1.4.1.13 | 442563.3.peg.1469 and 442563.3.peg.1470 | -
glutamate dehydrogenase (NADP) | L-glutamate + Water + Nicotinamide adenine dinucleotide phosphate <=> 2-Oxoglutarate + proton + Nicotinamide adenine dinucleotide phosphate - reduced + Ammonium | cytosol | 1.4.1.4 | 442563.3.peg.10 | -
glutamate synthase (NADPH) | 2-Oxoglutarate + L-glutamine + proton + Nicotinamide adenine dinucleotide phosphate - reduced => 2 L-glutamate + Nicotinamide adenine dinucleotide phosphate | cytosol | 1.4.1.13 | 442563.3.peg.1469 and 442563.3.peg.1470 | -

Genes: 442563.3.peg.1423, 442563.3.peg.1287, 442563.3.peg.826, 442563.3.peg.10, 442563.3.peg.1469, 442563.3.peg.1470, 442563.3.peg.871

Subsystem: Glutamate metabolism